One subsystem of 2702.153 (emmamglass/Gardnerella_Pangenome), a genome-scale metabolic model of Gardnerella vaginalis: 4 reactions and 1 gene.
The model file names no subsystems; reactions are grouped by the subsystem or pathway that their identifiers have in BiGG, VMH, KEGG or MetaCyc, so a group may be only a fragment of its pathway.
The model names genes by KEGG entries, such as gvg:HMPREF0421_20796. These are probably homologs, not this organism's own genes.

reaction | equation | compartment | EC | gene rule | PMID
1D-myo-Inositol 4-phosphate phosphohydrolase | Inositol 4-phosphate + H2O => Phosphate + L-Inositol | cytosol | 3.1.3.25 | gvg:HMPREF0421_20796 | -
CDPdiacylglycerol:myo-inositol 3-phosphatidyltransferase | L-Inositol + CDP-diacylglycerol <=> 1-Phosphatidyl-myo-inositol + CMP + H+ | cytosol | 2.7.8.11 | - | -
1-Phosphatidyl-D-myo-inositol inositolphosphohydrolase | 1-Phosphatidyl-myo-inositol + H2O <=> H+ + Inositol 1-phosphate + 1,2-Diacyl-sn-glycerol | cytosol | 3.1.4.3, 4.6.1.13 | - | -
1D-myo-Inositol 1-phosphate phosphohydrolase | Inositol 1-phosphate + H2O => L-Inositol + Phosphate | cytosol | 3.1.3.25 | gvg:HMPREF0421_20796 | -

Subsystem: Inositol phosphate metabolism